KBase model GCF_000178955.2: Propanoate metabolism
Organism: Granulicella mallensis MP5ACTX8
8 reactions and 7 genes.
The model file names no subsystems; reactions are grouped by the subsystem or pathway that their identifiers have in BiGG, VMH, KEGG or MetaCyc, so a group may be only a fragment of its pathway.

1. 2-Methyl-3-oxopropanoate:NAD+ oxidoreductase (CoA-propanoylating) (rxn00671_c0), EC 1.2.1.27
   NAD + CoA + 3-Oxo-2-methylpropanoate ⇌ NADH + CO2 + Propionyl-CoA  (cytosol)
   Genes: ACIX8_RS06770
   KEGG R00922

2. propanoyl-CoA:oxaloacetate C-propanoyltransferase (thioester-hydrolysing, 1-carboxyethyl-forming) (rxn00679_c0), EC 2.3.3.5, 4.1.3.31
   H2O + Oxaloacetate + Propionyl-CoA → CoA + H+ + 2-Methylcitrate  (cytosol)
   Genes: ACIX8_RS01665
   KEGG R00931

3. 2-Hydroxybutane-1,2,3-tricarboxylate hydro-lyase (rxn03060_c0), EC 4.2.1.79
   2-Methylcitrate ⇌ H2O + cis-2-Methylaconitate  (cytosol)
   Genes: ACIX8_RS01660
   KEGG R04424

4. Propanoate:CoA ligase (ADP-forming) (rxn00669_c0), EC 6.2.1.13
   ATP + CoA + Propionate ⇌ ADP + Phosphate + Propionyl-CoA  (cytosol)
   Genes: ACIX8_RS06185
   KEGG R00920

5. (2S,3R)-3-hydroxybutane-1,2,3-tricarboxylate pyruvate-lyase (succinate-forming) (rxn00289_c0), EC 4.1.3.30
   Methylisocitrate ⇌ Pyruvate + Succinate  (cytosol)
   Genes: ACIX8_RS01670
   KEGG R00409

6. ATP:propanoate adenylyltransferase (rxn00986_c0), EC 6.2.1.1, 6.2.1.17
   PPi + Propionyladenylate → ATP + Propionate  (cytosol)
   Genes: ACIX8_RS06185
   KEGG R01354

7. ATP:propanoate phosphotransferase (rxn00985_c0), EC 2.7.2.1, 2.7.2.15
   ATP + Propionate ⇌ ADP + Propionyl phosphate  (cytosol)
   Genes: ACIX8_RS21660 and ACIX8_RS07210
   KEGG R01353

8. Propionyladenylate:CoA propionyltransferase (rxn00675_c0), EC 6.2.1.1, 6.2.1.17
   CoA + Propionyladenylate → AMP + H+ + Propionyl-CoA  (cytosol)
   Genes: ACIX8_RS06185
   KEGG R00926

Genes: ACIX8_RS06770, ACIX8_RS01665, ACIX8_RS01670, ACIX8_RS06185, ACIX8_RS01660, ACIX8_RS21660, ACIX8_RS07210